# Carbon metabolism - Aliivibrio wodanis
KEGG pathway awd01200
Organism: Aliivibrio wodanis (Prokaryotes > Bacteria > other Gammaproteobacteria > Aliivibrio)
Genes are placed on KEGG's reference pathway by orthology. The organism may not use every step.
Class: Pathway map

Pentose phosphate pathway (Pentose phosphate cycle) (module M00004, complete in this genome)
1) beta-D-Glucose 6-phosphate => D-Glucono-1,5-lactone 6-phosphate. beta-D-Glucose 6-phosphate + NADP+ <=> D-Glucono-1,5-lactone 6-phosphate + NADPH + H+ (R02736, EC 1.1.1.363, 1.1.1.49). Catalysed by glucose-6-phosphate 1-dehydrogenase: zwf (AWOD_II_0533). Alternatively: beta-D-Glucose 6-phosphate + NAD+ <=> D-Glucono-1,5-lactone 6-phosphate + NADH + H+ (R10907, EC 1.1.1.363). Catalysed by glucose-6-phosphate 1-dehydrogenase: zwf.
2) D-Glucono-1,5-lactone 6-phosphate => 6-Phospho-D-gluconate. D-Glucono-1,5-lactone 6-phosphate + H2O <=> 6-Phospho-D-gluconate (R02035, EC 3.1.1.31). Catalysed by 6-phosphogluconolactonase: pgl (AWOD_II_0534).
3) 6-Phospho-D-gluconate => D-Ribulose 5-phosphate. 6-Phospho-D-gluconate + NADP+ <=> D-Ribulose 5-phosphate + CO2 + NADPH + H+ (R01528, EC 1.1.1.44). Catalysed by 6-phosphogluconate dehydrogenase: gnd (AWOD_II_0535). Alternatively: 6-Phospho-D-gluconate + NAD+ <=> D-Ribulose 5-phosphate + CO2 + NADH + H+ (R10221, EC 1.1.1.343). Catalysed by 6-phosphogluconate dehydrogenase: gnd.
4) D-Ribulose 5-phosphate <=> D-Xylulose 5-phosphate (R01529, EC 5.1.3.1). Catalysed by ribulose-phosphate 3-epimerase: rpe (AWOD_I_0312).
5) From the product of step 3: D-Ribulose 5-phosphate <=> D-Ribose 5-phosphate. D-Ribose 5-phosphate <=> D-Ribulose 5-phosphate (R01056, EC 5.3.1.6). Catalysed by ribose 5-phosphate isomerase A: rpiA (AWOD_I_2186).
6) D-Ribose 5-phosphate + D-Xylulose 5-phosphate <=> Sedoheptulose 7-phosphate + D-Glyceraldehyde 3-phosphate. Sedoheptulose 7-phosphate + D-Glyceraldehyde 3-phosphate <=> D-Ribose 5-phosphate + D-Xylulose 5-phosphate (R01641, EC 2.2.1.1). Catalysed by transketolase: tktA (AWOD_II_0484), tktA (AWOD_I_2244).
7) Sedoheptulose 7-phosphate + D-Glyceraldehyde 3-phosphate <=> D-Erythrose 4-phosphate + D-Fructose 6-phosphate (R08575, EC 2.2.1.2). Catalysed by transaldolase: talB (AWOD_II_0485).
8) D-Erythrose 4-phosphate + D-Xylulose 5-phosphate <=> D-Fructose 6-phosphate + D-Glyceraldehyde 3-phosphate. D-Fructose 6-phosphate + D-Glyceraldehyde 3-phosphate <=> D-Erythrose 4-phosphate + D-Xylulose 5-phosphate (R01067, EC 2.2.1.1). Catalysed by transketolase: tktA.
9) D-Fructose 6-phosphate <=> alpha-D-Glucose 6-phosphate. alpha-D-Glucose 6-phosphate <=> D-Fructose 6-phosphate (R13199, EC 5.3.1.9). Catalysed by glucose-6-phosphate isomerase: pgi (AWOD_I_2376).
10) alpha-D-Glucose 6-phosphate <=> beta-D-Glucose 6-phosphate (R02739, EC 5.3.1.9). Catalysed by glucose-6-phosphate isomerase: pgi.

Citrate cycle (TCA cycle, Krebs cycle) (module M00009, complete in this genome)
1) Acetyl-CoA + Oxaloacetate <=> Citrate. Citrate + CoA <=> Acetyl-CoA + H2O + Oxaloacetate (R00351, EC 2.3.3.1). Catalysed by citrate synthase: gltA (AWOD_I_0785).
2) Citrate => Isocitrate. Citrate <=> cis-Aconitate + H2O (R01325, EC 4.2.1.3). Catalysed by aconitate hydratase 2 / 2-methylisocitrate dehydratase: acnB (AWOD_I_0437). Then: Isocitrate <=> cis-Aconitate + H2O (R01900, EC 4.2.1.3). Catalysed by aconitate hydratase 2 / 2-methylisocitrate dehydratase: acnB. Alternatively: Citrate <=> Isocitrate (R01324, EC 4.2.1.3). Catalysed by aconitate hydratase 2 / 2-methylisocitrate dehydratase: acnB.
3) Isocitrate => 2-Oxoglutarate. Isocitrate + NADP+ <=> Oxalosuccinate + NADPH + H+ (R01899, EC 1.1.1.42). Catalysed by isocitrate dehydrogenase: icd (AWOD_I_1898). Then: Oxalosuccinate <=> 2-Oxoglutarate + CO2 (R00268, EC 1.1.1.42). Catalysed by isocitrate dehydrogenase: icd. Alternatively: Isocitrate + NADP+ <=> 2-Oxoglutarate + CO2 + NADPH + H+ (R00267, EC 1.1.1.42). Catalysed by isocitrate dehydrogenase: icd.
4) 2-Oxoglutarate + Enzyme N6-(lipoyl)lysine => [Dihydrolipoyllysine-residue succinyltransferase] S-succinyldihydrolipoyllysine. 2-Oxoglutarate + Thiamin diphosphate <=> 3-Carboxy-1-hydroxypropyl-ThPP + CO2 (R00621, EC 1.2.4.2). Catalysed by 2-oxoglutarate dehydrogenase E1 component: sucA (AWOD_I_0790). Then: 3-Carboxy-1-hydroxypropyl-ThPP + Enzyme N6-(lipoyl)lysine <=> [Dihydrolipoyllysine-residue succinyltransferase] S-succinyldihydrolipoyllysine + Thiamin diphosphate (R03316, EC 1.2.4.2). Catalysed by 2-oxoglutarate dehydrogenase E1 component: sucA. Alternatively: 2-Oxoglutarate + Enzyme N6-(lipoyl)lysine <=> [Dihydrolipoyllysine-residue succinyltransferase] S-succinyldihydrolipoyllysine + CO2 (R01700, EC 1.2.4.2). Catalysed by 2-oxoglutarate dehydrogenase E1 component: sucA.
5) [Dihydrolipoyllysine-residue succinyltransferase] S-succinyldihydrolipoyllysine => Succinyl-CoA + Enzyme N6-(dihydrolipoyl)lysine. Succinyl-CoA + Enzyme N6-(dihydrolipoyl)lysine <=> CoA + [Dihydrolipoyllysine-residue succinyltransferase] S-succinyldihydrolipoyllysine (R02570, EC 2.3.1.61). Catalysed by 2-oxoglutarate dehydrogenase E2 component (dihydrolipoamide succinyltransferase): sucB (AWOD_I_0791).
6) Enzyme N6-(dihydrolipoyl)lysine => Enzyme N6-(lipoyl)lysine. Enzyme N6-(dihydrolipoyl)lysine + NAD+ <=> Enzyme N6-(lipoyl)lysine + NADH + H+ (R07618, EC 1.8.1.4). Catalysed by dihydrolipoyl dehydrogenase: AWOD_I_0299, lpdA (AWOD_I_0418).
7) Succinyl-CoA <=> Succinate. ATP + Succinate + CoA <=> ADP + Orthophosphate + Succinyl-CoA (R00405, EC 6.2.1.5). Catalysed by succinyl-CoA synthetase alpha subunit: sucD (AWOD_I_0793); succinyl-CoA synthetase beta subunit: sucC (AWOD_I_0792).
8) Succinate <=> Fumarate. Quinone + Succinate <=> Hydroquinone + Fumarate (R02164, EC 1.3.5.1). Catalysed by succinate dehydrogenase flavoprotein subunit: sdhA (AWOD_I_0788); succinate dehydrogenase iron-sulfur subunit: sdhB (AWOD_I_0789); succinate dehydrogenase cytochrome b subunit: sdhC (AWOD_I_0786); succinate dehydrogenase membrane anchor subunit: sdhD (AWOD_I_0787); succinate dehydrogenase flavoprotein subunit: AWOD_I_0266; succinate dehydrogenase iron-sulfur subunit: frdB (AWOD_I_0265); succinate dehydrogenase subunit C: frdC (AWOD_I_0264); succinate dehydrogenase subunit D: frdD (AWOD_I_0263).
9) Fumarate <=> (S)-Malate. (S)-Malate <=> Fumarate + H2O (R01082, EC 4.2.1.2). Catalysed by fumarate hydratase, class I: AWOD_I_1168.
10) (S)-Malate <=> Oxaloacetate. (S)-Malate + NAD+ <=> Oxaloacetate + NADH + H+ (R00342, EC 1.1.1.37). Catalysed by malate dehydrogenase: mdh (AWOD_I_2402).

Glycolysis, core module involving three-carbon compounds (module M00002, complete in this genome)
1) Glycerone phosphate <=> D-Glyceraldehyde 3-phosphate. D-Glyceraldehyde 3-phosphate <=> Glycerone phosphate (R01015, EC 5.3.1.1). Catalysed by triosephosphate isomerase (TIM): tpiA (AWOD_I_2468).
2) D-Glyceraldehyde 3-phosphate <=> 3-Phospho-D-glyceroyl phosphate. D-Glyceraldehyde 3-phosphate + Orthophosphate + NAD+ <=> 3-Phospho-D-glyceroyl phosphate + NADH + H+ (R01061, EC 1.2.1.12). Catalysed by glyceraldehyde 3-phosphate dehydrogenase (phosphorylating): gap (AWOD_I_0895).
3) 3-Phospho-D-glyceroyl phosphate <=> 3-Phospho-D-glycerate. ATP + 3-Phospho-D-glycerate <=> ADP + 3-Phospho-D-glyceroyl phosphate (R01512, EC 2.7.2.3). Catalysed by phosphoglycerate kinase: pgk (AWOD_I_2242).
4) 3-Phospho-D-glycerate <=> 2-Phospho-D-glycerate. 2-Phospho-D-glycerate <=> 3-Phospho-D-glycerate (R01518, EC 5.4.2.12). Catalysed by 2,3-bisphosphoglycerate-independent phosphoglycerate mutase: gpmI (AWOD_I_2473).
5) 2-Phospho-D-glycerate <=> Phosphoenolpyruvate. 2-Phospho-D-glycerate <=> Phosphoenolpyruvate + H2O (R00658, EC 4.2.1.11). Catalysed by enolase 1/2/3: eno (AWOD_I_2155).
6) Phosphoenolpyruvate => Pyruvate. ATP + Pyruvate <=> ADP + Phosphoenolpyruvate (R00200, EC 2.7.1.40). Catalysed by pyruvate kinase: pykA (AWOD_II_0550), pykF (AWOD_I_0343).

Glyoxylate cycle (module M00012, complete in this genome)
1) Acetyl-CoA + Oxaloacetate <=> Citrate. Reaction R00351 (gltA), as in step 1 of module M00009.
2) Citrate => cis-Aconitate. Reaction R01325 (acnB), as in step 2 of module M00009.
3) cis-Aconitate => Isocitrate. Reaction R01900 (acnB), as in step 2 of module M00009.
4) Isocitrate => Glyoxylate. Isocitrate <=> Succinate + Glyoxylate (R00479, EC 4.1.3.1). Catalysed by isocitrate/methylisocitrate lyase: aceA (AWOD_I_2090).
5) Acetyl-CoA + Glyoxylate <=> (S)-Malate. (S)-Malate + CoA <=> Acetyl-CoA + H2O + Glyoxylate (R00472, EC 2.3.3.9). Catalysed by malate synthase: aceB (AWOD_I_2091).
6) (S)-Malate <=> Oxaloacetate. Reaction R00342 (mdh), as in step 10 of module M00009.

Glycine cleavage system (module M00621, complete in this genome)
1) Glycine + Lipoylprotein <=> [Protein]-S8-aminomethyldihydrolipoyllysine + CO2 (R03425, EC 1.4.4.2). Catalysed by glycine cleavage system P protein (glycine dehydrogenase): gcvP (AWOD_II_0445).
2) [Protein]-S8-aminomethyldihydrolipoyllysine + Tetrahydrofolate <=> Dihydrolipoylprotein + 5,10-Methylenetetrahydrofolate + Ammonia (R04125, EC 2.1.2.10). Catalysed by glycine cleavage system T protein (aminomethyltransferase): AWOD_II_0448.
3) Dihydrolipoylprotein => Lipoylprotein. Dihydrolipoylprotein + NAD+ <=> Lipoylprotein + NADH + H+ (R03815, EC 1.8.1.4). Catalysed by dihydrolipoyl dehydrogenase: AWOD_I_0299, lpdA.
4) From the substrate of step 2: Glycine + Tetrahydrofolate => Ammonia + 5,10-Methylenetetrahydrofolate. Glycine + Tetrahydrofolate + NAD+ <=> 5,10-Methylenetetrahydrofolate + Ammonia + CO2 + NADH + H+ (R01221, EC 1.4.1.27). Catalysed by glycine cleavage system P protein (glycine dehydrogenase): gcvP; dihydrolipoyl dehydrogenase: AWOD_I_0299, lpdA; glycine cleavage system T protein (aminomethyltransferase): AWOD_II_0448; glycine cleavage system H protein: gcvH (AWOD_II_0446).

Serine biosynthesis, glycerate-3P => serine (module M00020, complete in this genome)
1) 3-Phospho-D-glycerate => 3-Phosphonooxypyruvate. 3-Phospho-D-glycerate + NAD+ <=> 3-Phosphonooxypyruvate + NADH + H+ (R01513, EC 1.1.1.95). Catalysed by D-3-phosphoglycerate dehydrogenase / 2-oxoglutarate reductase: serA (AWOD_I_2187).
2) 3-Phosphonooxypyruvate => O-Phospho-L-serine. O-Phospho-L-serine + 2-Oxoglutarate <=> 3-Phosphonooxypyruvate + L-Glutamate (R04173, EC 2.6.1.52). Catalysed by phosphoserine aminotransferase: serC (AWOD_I_0881).
3) O-Phospho-L-serine => L-Serine. O-Phospho-L-serine + H2O <=> L-Serine + Orthophosphate (R00582, EC 3.1.3.3). Catalysed by phosphoserine phosphatase: serB (AWOD_I_0502).

Cysteine biosynthesis, serine => cysteine (module M00021, complete in this genome)
1) L-Serine => O-Acetyl-L-serine. L-Serine + Acetyl-CoA <=> O-Acetyl-L-serine + CoA (R00586, EC 2.3.1.30). Catalysed by serine O-acetyltransferase: cysE (AWOD_I_0254).
2) O-Acetyl-L-serine + Hydrogen sulfide => L-Cysteine. O-Acetyl-L-serine + Hydrogen sulfide <=> L-Cysteine + Acetate (R00897, EC 2.5.1.47). Catalysed by cysteine synthase: AWOD_I_1675, cysK (AWOD_I_2013).

Phosphate acetyltransferase-acetate kinase pathway, acetyl-CoA => acetate (module M00579, complete in this genome)
1) Acetyl-CoA <=> Acetyl phosphate. Acetyl-CoA + Orthophosphate <=> CoA + Acetyl phosphate (R00230, EC 2.3.1.8). Catalysed by phosphate acetyltransferase: pta (AWOD_I_0802).
2) Acetyl phosphate <=> Acetate. ATP + Acetate <=> ADP + Acetyl phosphate (R00315, EC 2.7.2.1). Catalysed by acetate kinase: ackA (AWOD_II_0894), ackA (AWOD_I_0803).

Reductive pentose phosphate cycle (Calvin cycle) (module M00165, partly present)
1) CO2 + D-Ribulose 1,5-bisphosphate => 3-Phospho-D-glycerate. Reaction R00024. No gene is listed for this step.
2) 3-Phospho-D-glycerate <=> 3-Phospho-D-glyceroyl phosphate. Reaction R01512 (pgk), as in step 3 of module M00002.
3) 3-Phospho-D-glyceroyl phosphate <=> D-Glyceraldehyde 3-phosphate. Reaction R01061 (gap), as in step 2 of module M00002.
4) D-Glyceraldehyde 3-phosphate <=> Glycerone phosphate. Reaction R01015 (tpiA), as in step 1 of module M00002.
5) D-Glyceraldehyde 3-phosphate + Glycerone phosphate <=> D-Fructose 1,6-bisphosphate. D-Fructose 1,6-bisphosphate <=> Glycerone phosphate + D-Glyceraldehyde 3-phosphate (R01068, EC 4.1.2.13). Catalysed by fructose-bisphosphate aldolase, class II: fbaA (AWOD_I_2241).
6) D-Fructose 1,6-bisphosphate => D-Fructose 6-phosphate. D-Fructose 1,6-bisphosphate + H2O <=> D-Fructose 6-phosphate + Orthophosphate (R00762, EC 3.1.3.11). Catalysed by fructose-1,6-bisphosphatase II: glpX (AWOD_I_2465); fructose-1,6-bisphosphatase I: fbp (AWOD_I_2414).
7) D-Fructose 6-phosphate + D-Glyceraldehyde 3-phosphate <=> D-Erythrose 4-phosphate + D-Xylulose 5-phosphate. Reaction R01067 (tktA), as in step 8 of module M00004.
8) D-Erythrose 4-phosphate + Glycerone phosphate => Sedoheptulose 1,7-bisphosphate. Sedoheptulose 1,7-bisphosphate <=> Glycerone phosphate + D-Erythrose 4-phosphate (R01829, EC 4.1.2.13). Catalysed by fructose-bisphosphate aldolase, class II: fbaA.
9) From the product of step 7: D-Erythrose 4-phosphate + D-Fructose 6-phosphate <=> Sedoheptulose 7-phosphate + D-Glyceraldehyde 3-phosphate. Reaction R08575 (talB), as in step 7 of module M00004.
10) From the product of step 8: Sedoheptulose 1,7-bisphosphate => Sedoheptulose 7-phosphate. Reaction R01845. No gene is listed for this step.
11) Sedoheptulose 7-phosphate + D-Glyceraldehyde 3-phosphate <=> D-Ribose 5-phosphate + D-Xylulose 5-phosphate. Reaction R01641 (tktA), as in step 6 of module M00004.
12) D-Ribose 5-phosphate <=> D-Ribulose 5-phosphate. Reaction R01056 (rpiA), as in step 5 of module M00004.
13) From the product of step 11: D-Xylulose 5-phosphate <=> D-Ribulose 5-phosphate. Reaction R01529 (rpe), as in step 4 of module M00004.
14) D-Ribulose 5-phosphate => D-Ribulose 1,5-bisphosphate. ATP + D-Ribulose 5-phosphate <=> ADP + D-Ribulose 1,5-bisphosphate (R01523, EC 2.7.1.19). Catalysed by phosphoribulokinase: cfxP (AWOD_I_2461).

Photorespiration (module M00532, partly present)
1) D-Ribulose 1,5-bisphosphate => 2-Phosphoglycolate + 3-Phospho-D-glycerate. Reaction R03140. No gene is listed for this step.
2) 2-Phosphoglycolate => Glycolate. Reaction R01334. No gene is listed for this step.
3) Glycolate + Oxygen => Glyoxylate + Hydrogen peroxide. Reaction R00475. No gene is listed for this step.
4) Hydrogen peroxide => Oxygen. 2 Hydrogen peroxide <=> Oxygen + 2 H2O (R00009, EC 1.11.1.6). Catalysed by catalase: catA (AWOD_II_0020).
5) From the product of step 3: Glyoxylate + L-Glutamate => 2-Oxoglutarate + Glycine. Glycine + 2-Oxoglutarate <=> Glyoxylate + L-Glutamate (R00372, EC 2.6.1.44). Catalysed by alanine-glyoxylate transaminase / serine-glyoxylate transaminase / serine-pyruvate transaminase: AWOD_I_2334.
Alternative to step 5: Glyoxylate => Glycine. L-Alanine + Glyoxylate <=> Pyruvate + Glycine (R00369, EC 2.6.1.44). Catalysed by alanine-glyoxylate transaminase / serine-glyoxylate transaminase / serine-pyruvate transaminase: AWOD_I_2334.
6) Glycine => L-Serine. 5,10-Methylenetetrahydrofolate + Glycine + H2O <=> Tetrahydrofolate + L-Serine (R00945, EC 2.1.2.1). Catalysed by glycine hydroxymethyltransferase: glyA (AWOD_I_0664).
7) L-Serine + Glyoxylate <=> Hydroxypyruvate + Glycine (R00588, EC 2.6.1.45). Catalysed by alanine-glyoxylate transaminase / serine-glyoxylate transaminase / serine-pyruvate transaminase: AWOD_I_2334.
8) Hydroxypyruvate => D-Glycerate. Reaction R01388 or R01392. No gene is listed for this step.
9) D-Glycerate => 3-Phospho-D-glycerate. Reaction R01514. No gene is listed for this step.
10) From the product of step 7: Glycine => Ammonia. Reaction R01221 (gcvP, AWOD_I_0299, lpdA, AWOD_II_0448, gcvH), as in step 4 of module M00621.

Semi-phosphorylative Entner-Doudoroff pathway, gluconate => glycerate-3P (module M00308, partly present)
1) D-Gluconic acid => 2-Dehydro-3-deoxy-D-gluconate. Reaction R01538. No gene is listed for this step.
2) 2-Dehydro-3-deoxy-D-gluconate => 2-Dehydro-3-deoxy-6-phospho-D-gluconate. ATP + 2-Dehydro-3-deoxy-D-gluconate <=> ADP + 2-Dehydro-3-deoxy-6-phospho-D-gluconate (R01541, EC 2.7.1.45). Catalysed by 2-dehydro-3-deoxygluconokinase: AWOD_II_1153.
3) 2-Dehydro-3-deoxy-6-phospho-D-gluconate <=> D-Glyceraldehyde 3-phosphate + Pyruvate (R05605, EC 4.1.2.14). Catalysed by 2-dehydro-3-deoxyphosphogluconate aldolase / (4S)-4-hydroxy-2-oxoglutarate aldolase: AWOD_II_1154, eda (AWOD_I_0091).
4) D-Glyceraldehyde 3-phosphate <=> 3-Phospho-D-glyceroyl phosphate. Reaction R01061 (gap), as in step 2 of module M00002.
5) 3-Phospho-D-glyceroyl phosphate <=> 3-Phospho-D-glycerate. Reaction R01512 (pgk), as in step 3 of module M00002.

C4-dicarboxylic acid cycle, phosphoenolpyruvate carboxykinase type (module M00170, partly present)
1) Phosphoenolpyruvate => Oxaloacetate. Orthophosphate + Oxaloacetate <=> H2O + Phosphoenolpyruvate + CO2 (R00345, EC 4.1.1.31). Catalysed by phosphoenolpyruvate carboxylase: ppc (AWOD_I_0292).
2) Oxaloacetate <=> L-Aspartate. Reaction R00355. No gene is listed for this step.
3) L-Aspartate <=> Oxaloacetate. Reaction R00355. No gene is listed for this step.
4) Oxaloacetate => Phosphoenolpyruvate. ATP + Oxaloacetate <=> ADP + Phosphoenolpyruvate + CO2 (R00341, EC 4.1.1.49). Catalysed by phosphoenolpyruvate carboxykinase (ATP): pckA (AWOD_I_2561).

Further reactions
Acetyl-CoA => Malonyl-CoA. ATP + Acetyl-CoA + HCO3- <=> ADP + Orthophosphate + Malonyl-CoA (R00742, EC 6.4.1.2). Catalysed by acetyl-CoA carboxylase, biotin carboxylase subunit: accC (AWOD_I_2483); acetyl-CoA carboxylase carboxyl transferase subunit alpha: accA (AWOD_I_2064); acetyl-CoA carboxylase carboxyl transferase subunit beta: accD (AWOD_I_1813); acetyl-CoA carboxylase biotin carboxyl carrier protein: accB (AWOD_I_2482).
3-Hydroxypropionyl-CoA => Propenoyl-CoA. 3-Hydroxypropionyl-CoA <=> Propenoyl-CoA + H2O (R03045, EC 4.2.1.17). Catalysed by 3-hydroxyacyl-CoA dehydrogenase / enoyl-CoA hydratase / 3-hydroxybutyryl-CoA epimerase: fadJ (AWOD_I_1931); 3-hydroxyacyl-CoA dehydrogenase / enoyl-CoA hydratase / 3-hydroxybutyryl-CoA epimerase / enoyl-CoA isomerase: fadB (AWOD_I_0025).
Crotonoyl-CoA <=> (S)-3-Hydroxybutanoyl-CoA. (S)-3-Hydroxybutanoyl-CoA <=> Crotonoyl-CoA + H2O (R03026, EC 4.2.1.17). Catalysed by 3-hydroxyacyl-CoA dehydrogenase / enoyl-CoA hydratase / 3-hydroxybutyryl-CoA epimerase: fadJ; 3-hydroxyacyl-CoA dehydrogenase / enoyl-CoA hydratase / 3-hydroxybutyryl-CoA epimerase / enoyl-CoA isomerase: fadB.
(S)-3-Hydroxybutanoyl-CoA <=> Acetoacetyl-CoA. (S)-3-Hydroxybutanoyl-CoA + NAD+ <=> Acetoacetyl-CoA + NADH + H+ (R01975, EC 1.1.1.35). Catalysed by 3-hydroxyacyl-CoA dehydrogenase / enoyl-CoA hydratase / 3-hydroxybutyryl-CoA epimerase: fadJ; 3-hydroxyacyl-CoA dehydrogenase / enoyl-CoA hydratase / 3-hydroxybutyryl-CoA epimerase / enoyl-CoA isomerase: fadB.
Pyruvate => Phosphoenolpyruvate. ATP + Pyruvate + H2O <=> AMP + Phosphoenolpyruvate + Orthophosphate (R00199, EC 2.7.9.2). Catalysed by pyruvate, water dikinase: AWOD_I_1424.
D-Fructose 6-phosphate => D-Fructose 1,6-bisphosphate. ATP + D-Fructose 6-phosphate <=> ADP + D-Fructose 1,6-bisphosphate (R00756, EC 2.7.1.11). Catalysed by 6-phosphofructokinase 1: pfkA (AWOD_I_0260).
(S)-Malate <=> Pyruvate. (S)-Malate + NAD+ <=> Pyruvate + CO2 + NADH + H+ (R00214, EC 1.1.1.38). Catalysed by malate dehydrogenase (oxaloacetate-decarboxylating): sfcA (AWOD_I_1649).
Acetate => Acetyl-CoA. ATP + Acetate + CoA <=> AMP + Diphosphate + Acetyl-CoA (R00235, EC 6.2.1.1). Catalysed by acetyl-CoA synthetase: acs (AWOD_I_2480).
Formate + Tetrahydrofolate => 10-Formyltetrahydrofolate. Tetrahydrofolate + Formate + ATP <=> ADP + Orthophosphate + 10-Formyltetrahydrofolate (R00943, EC 6.3.4.3). Catalysed by formate--tetrahydrofolate ligase: fhs (AWOD_I_1915).
10-Formyltetrahydrofolate => 5,10-Methenyltetrahydrofolate. 5,10-Methenyltetrahydrofolate + H2O <=> 10-Formyltetrahydrofolate + H+ (R01655, EC 3.5.4.9). Catalysed by methylenetetrahydrofolate dehydrogenase (NADP+) / methenyltetrahydrofolate cyclohydrolase: folD (AWOD_I_1894).
5,10-Methenyltetrahydrofolate => 5,10-Methylenetetrahydrofolate. 5,10-Methylenetetrahydrofolate + NADP+ <=> 5,10-Methenyltetrahydrofolate + NADPH (R01220, EC 1.5.1.5). Catalysed by methylenetetrahydrofolate dehydrogenase (NADP+) / methenyltetrahydrofolate cyclohydrolase: folD.
5,10-Methylenetetrahydrofolate => 5-Methyltetrahydrofolate. 5-Methyltetrahydrofolate + NAD+ <=> 5,10-Methylenetetrahydrofolate + NADH + H+ (R07168, EC 1.5.1.54). Catalysed by methylenetetrahydrofolate reductase (NADH): metF (AWOD_I_0291).
(S)-Malate <=> Pyruvate + CO2. (S)-Malate + NADP+ <=> Pyruvate + CO2 + NADPH + H+ (R00216, EC 1.1.1.40). Catalysed by malate dehydrogenase (oxaloacetate-decarboxylating)(NADP+): maeB (AWOD_I_0328).
D-Ribose 5-phosphate <=> 5-Phospho-alpha-D-ribose 1-diphosphate. ATP + D-Ribose 5-phosphate <=> AMP + 5-Phospho-alpha-D-ribose 1-diphosphate (R01049, EC 2.7.6.1). Catalysed by ribose-phosphate pyrophosphokinase: prs (AWOD_I_0734).
(Z)-But-2-ene-1,2,3-tricarboxylate <=> (2S,3R)-3-Hydroxybutane-1,2,3-tricarboxylate. (2S,3R)-3-Hydroxybutane-1,2,3-tricarboxylate <=> (Z)-But-2-ene-1,2,3-tricarboxylate + H2O (R04425, EC 4.2.1.99). Catalysed by aconitate hydratase 2 / 2-methylisocitrate dehydratase: acnB.
Pyruvate => Acetyl-CoA. Pyruvate + CoA + NAD+ <=> Acetyl-CoA + CO2 + NADH + H+ (R00209, EC 1.2.1.104). Catalysed by pyruvate dehydrogenase E1 component: aceE (AWOD_I_0416); dihydrolipoyl dehydrogenase: AWOD_I_0299, lpdA; pyruvate dehydrogenase E2 component (dihydrolipoyllysine-residue acetyltransferase): aceF (AWOD_I_0417).
Crotonoyl-CoA => Butanoyl-CoA. Butanoyl-CoA + NAD+ <=> Crotonoyl-CoA + NADH + H+ (R01171, EC 1.3.1.44). Catalysed by enoyl-[acyl-carrier protein] reductase / trans-2-enoyl-CoA reductase (NAD+): AWOD_I_0870.
2-Oxoglutarate => Succinyl-CoA. 2-Oxoglutarate + CoA + NAD+ <=> Succinyl-CoA + CO2 + NADH + H+ (R08549, EC 1.2.1.105). Catalysed by 2-oxoglutarate dehydrogenase E1 component: sucA; dihydrolipoyl dehydrogenase: AWOD_I_0299, lpdA; 2-oxoglutarate dehydrogenase E2 component (dihydrolipoamide succinyltransferase): sucB.
alpha-D-Glucose 6-phosphate <=> beta-D-Fructose 6-phosphate (R02740, EC 5.3.1.9). Catalysed by glucose-6-phosphate isomerase: pgi.
L-Serine => Ammonia + Pyruvate. L-Serine <=> Pyruvate + Ammonia (R00220, EC 4.3.1.17, 4.3.1.19). Catalysed by L-serine dehydratase: sdaA (AWOD_II_1157), sdaA (AWOD_I_1164); threonine dehydratase: ilvA (AWOD_I_2625).
Formate => CO2. Formate + NAD+ <=> H+ + CO2 + NADH (R00519, EC 1.17.1.9). Catalysed by formate dehydrogenase major subunit: AWOD_II_0261, fdhA (AWOD_I_1272); formate dehydrogenase iron-sulfur subunit: fdhB (AWOD_I_1273); formate dehydrogenase subunit gamma: fdnI (AWOD_I_1274).
Formaldehyde => Formate. S-Formylglutathione + H2O <=> Formate + Glutathione (R00527, EC 3.1.2.12). Catalysed by S-formylglutathione hydrolase: yeiG (AWOD_I_0621).
Formaldehyde => Formate. S-(Hydroxymethyl)glutathione + NAD+ <=> S-Formylglutathione + NADH + H+ (R06983, EC 1.1.1.284). Catalysed by S-(hydroxymethyl)glutathione dehydrogenase / alcohol dehydrogenase: adhC (AWOD_I_0623), adhC (AWOD_I_0627).
D-Glucono-1,5-lactone => D-Gluconic acid. D-Glucono-1,5-lactone + H2O <=> D-Gluconic acid (R01519, EC 3.1.1.17). Catalysed by gluconolactonase: AWOD_II_0053.

Modules complete in this genome
Serine biosynthesis, glycerate-3P => serine (M00020)
Cysteine biosynthesis, serine => cysteine (M00021)
Citrate cycle, first carbon oxidation, oxaloacetate => 2-oxoglutarate (M00010)
Citrate cycle, second carbon oxidation, 2-oxoglutarate => oxaloacetate (M00011)
Glyoxylate cycle (M00012)
Glycolysis, core module involving three-carbon compounds (M00002)
Pentose phosphate pathway (Pentose phosphate cycle) (M00004)
PRPP biosynthesis, ribose-5P => PRPP (M00005)
Pentose phosphate pathway, oxidative phase, glucose-6P => ribulose-5P (M00006)
Pentose phosphate pathway, non-oxidative phase, fructose-6P => ribose-5P (M00007)
Citrate cycle (TCA cycle, Krebs cycle) (M00009)
Glycine cleavage system (M00621)
Phosphate acetyltransferase-acetate kinase pathway, acetyl-CoA => acetate (M00579)
CAM (Crassulacean acid metabolism), dark (M00168)
Pyruvate oxidation, pyruvate => acetyl-CoA (M00307)
